One subsystem of Ca_iYZ766_16-Jun-2014 (riyeyan/iCac-F1ATPase), a genome-scale metabolic model of Clostridium acetobutylicum ATCC 824: 17 reactions and 16 genes.

- D-arabino-Hex-3-ulose 6-phosphate ⇌ Formaldehyde + D-Ribulose 5-phosphate in the cytoplasm. D Arabino hex 3 ulose 6 phosphate formaldehyde lyase (EC 4.1.2.43), encoded by CAC0396.
- H+ + NADH + D-Ribulose 5-phosphate → NAD+ + D-Ribitol 5-phosphate in the cytoplasm. D Ribitol 5 phosphate 2 oxidoreductase (EC 1.1.1.137), no gene assigned.
- CTP + H+ + D-Ribitol 5-phosphate → CDP-ribitol + Diphosphate in the cytoplasm. D Ribitol 5 Phosphate Cytidylyltransferase (EC 2.7.7.40), no gene assigned.
- H+ + NADPH + D-Ribulose 5-phosphate → NADP+ + D-Ribitol 5-phosphate in the cytoplasm. D Ribitol 5 phosphate 2 oxidoreductase (EC 1.1.1.137), no gene assigned.
- D-Altronate → 2-Dehydro-3-deoxy-D-gluconate + H2O in the cytoplasm. D Altronate hydrolyase 2 dehydro 3 deoxy D gluconate forming (EC 4.2.1.7), encoded by CAC0696.
- 2-Dehydro-3-deoxy-D-gluconate + NAD+ ⇌ (4S)-4,6-Dihydroxy-2,5-dioxohexanoate + H+ + NADH in the cytoplasm. 2 Dehydro 3 deoxy D gluconate NAD 5 oxidoreductase (EC 1.1.1.125), encoded by CAC0361.
- L-Arabinose ⇌ L-Ribulose in the cytoplasm. L Arabinose Isomerase (EC 5.3.1.4), encoded by CAC1342 or CAC1346 or CAC2610.
- ATP + L-Ribulose → ADP + H+ + L-Ribulose 5-phosphate in the cytoplasm. ATP L ribulose 5 phosphotransferase (EC 2.7.1.17), encoded by CAC2612.
- L-Ribulose 5-phosphate ⇌ D-Xylulose 5-phosphate in the cytoplasm. L Ribulose 5 Phosphate 4 Epimerase (EC 5.1.3.4, 5.1.3.1), encoded by CAC1341.
- 2-Dehydro-3-deoxy-6-phospho-D-gluconate → D-Glyceraldehyde 3-phosphate + Pyruvate in the cytoplasm. 2 Dehydro 3 Deoxy Phosphogluconate Aldolase (EC 4.1.2.14), encoded by CAC0394 or CAC2973.
- D-Glucuronate ⇌ D-Fructuronate in the cytoplasm. D Glucuronate aldose ketose isomerase (EC 5.3.1.12), encoded by CAC0692.
- D-Mannonate + NAD+ ⇌ D-Fructuronate + H+ + NADH in the cytoplasm. D Mannonate NAD 5 oxidoreductase (EC 1.1.1.57), encoded by CAC1331.
- D-Galacturonate ⇌ D-Tagaturonate in the cytoplasm. D Galacturonate aldose ketose isomerase (EC 5.3.1.12), encoded by CAC0692.
- D-Mannonate → 2-Dehydro-3-deoxy-D-gluconate + H2O in the cytoplasm. D Mannonate hydrolyase (EC 4.2.1.8), encoded by CAC1332.
- D-Xylose ⇌ D-Xylulose in the cytoplasm. D xylose aldose ketose isomerase (EC 5.3.1.5), encoded by CAC1346 or CAC1342 or CAC2610.
- ATP + D-Xylulose → ADP + H+ + D-Xylulose 5-phosphate in the cytoplasm. Xylulokinase (EC 2.7.1.17), encoded by CAC1344 or CAC2612.
- H2O + 1,4-beta-D-Xylan → D-Xylose in the extracellular. D Xylose xylohydrolase (EC 3.2.1.37), encoded by CAC3452 and CAC1529.

Genes: CAC0396, CAC0696, CAC1342, CAC1346, CAC2610, CAC0361, CAC0394, CAC2973, CAC0692, CAC1331, CAC1332, CAC2612, CAC1341, CAC1344, CAC3452, CAC1529

Subsystem: Pentose and glucuronate interconversions